Cardiolipin Biosynthesis CL(i-13:0/17:0/i-17:0/25:0) (SMP0237314)

Organism: Homo sapiens
Category: Metabolite Pathway / Metabolic

Description:
Cardiolipin (CL) is an important component of the inner mitochondrial membrane where it constitutes about 20% of the total lipid composition. It is essential for the optimal function of numerous enzymes that are involved in mitochondrial energy metabolism (Wikipedia). Cardiolipin biosynthesis occurs mainly in the mitochondria, but there also exists an alternative synthesis route for CDP-diacylglycerol that takes place in the endoplasmic reticulum. This second route may supplement this pathway. All membrane-localized enzymes are coloured dark green in the image. First, dihydroxyacetone phosphate (or glycerone phosphate) from glycolysis is used by the cytosolic enzyme glycerol-3-phosphate dehydrogenase [NAD(+)] to synthesize sn-glycerol 3-phosphate. Second, the mitochondrial outer membrane enzyme glycerol-3-phosphate acyltransferase esterifies an acyl-group to the sn-1 position of sn-glycerol 3-phosphate to form 1-acyl-sn-glycerol 3-phosphate (lysophosphatidic acid or LPA). Third, the enzyme 1-acyl-sn-glycerol-3-phosphate acyltransferase converts LPA into phosphatidic acid (PA or 1,2-diacyl-sn-glycerol 3-phosphate) by esterifying an acyl-group to the sn-2 position of the glycerol backbone. PA is then transferred to the inner mitochondrial membrane to continue cardiolipin synthesis. Fourth, magnesium-dependent phosphatidate cytidylyltransferase catalyzes the conversion of PA into CDP-diacylglycerol. Fifth, CDP-diacylglycerol--glycerol-3-phosphate 3-phosphatidyltransferase synthesizes phosphatidylglycerophosphate (PGP). Sixth, phosphatidylglycerophosphatase and protein-tyrosine phosphatase dephosphorylates PGP to form phosphatidylglycerol (PG). Last, cardiolipin synthase catalyzes the synthesis of cardiolipin by transferring a phosphatidyl group from a second CDP-diacylglycerol to PG. It requires a divalent metal cation cofactor.

Proteins:
Glycerol-3-phosphate dehydrogenase [NAD(+)], cytoplasmic (GPD1, P21695); 1-Acyl-sn-glycerol-3-phosphate acyltransferase epsilon (AGPAT5, Q9NUQ2); Phosphatidate cytidylyltransferase 2 (CDS2, O95674); CDP-diacylglycerol--glycerol-3-phosphate 3-phosphatidyltransferase, mitochondrial (PGS1, Q32NB8); Phosphatidylglycerophosphatase and protein-tyrosine phosphatase 1 (PTPMT1, Q8WUK0); Cardiolipin synthase (CRLS1, Q9UJA2); Glycerol-3-phosphate acyltransferase

Genes in the diagram:
GPAM

Metabolites:
Coenzyme A; Cytidine monophosphate; Cytidine triphosphate; Dihydroxyacetone phosphate; Glycerol 3-phosphate; Heptadecanoyl-CoA; Hydrogen Ion; Isotridecanoyl-CoA; LysoPA(i-13:0/0:0); NAD; NADH; PG(16:0/16:0); Phosphate; Pyrophosphate; Water

Reactions among these elements:
1. Dihydroxyacetone phosphate + NADH => Glycerol 3-phosphate + NAD; enzyme: Glycerol-3-phosphate dehydrogenase [NAD(+)], cytoplasmic (GPD1)
2. Isotridecanoyl-CoA + Glycerol 3-phosphate => Coenzyme A + LysoPA(i-13:0/0:0); enzyme: Glycerol-3-phosphate acyltransferase (GPAM)

References:
PMID 16678169, PMID 21173190, PMID 22409430, PMID 18238778, PMID 24549054, PMID 7772607, PMID 14702039, PMID 17974005